Blood group biosynthesis in Homo sapiens
Subsystem of blankName (saracardoso/Metabolic_Models), a genome-scale metabolic model of Homo sapiens. It holds 49 reactions and 16 genes.

1. MAR08275, EC 2.4.1.206
   LacCer pool + UDP-N-acetylglucosamine → H+ + lc3Cer + UDP  (Golgi apparatus)
   Genes: B3GNT5

2. MAR08276, EC 2.4.1.-
   lc3Cer + UDP-galactose → H+ + lc4Cer + UDP  (Golgi apparatus)
   Genes: B3GALT5 Closed in the default model.

3. MAR08262, EC 2.4.1.69
   GDP-L-fucose + lc4Cer → GDP + H+ + type I H glycolipid  (Golgi apparatus)
   Genes: FUT1 or FUT2 Closed in the default model.

4. MAR08263
   type I H glycolipid + UDP-N-acetyl-D-galactosamine → H+ + type I A glycolipid + UDP  (Golgi apparatus)
   Genes: ABO Closed in the default model.

5. MAR08264, EC 2.4.1.65
   GDP-L-fucose + type I A glycolipid → fucacgalfucgalacglcgalgluside heparan sulfate + GDP + H+  (Golgi apparatus)
   Genes: FUT5 or FUT6 or FUT3 Closed in the default model.

6. MAR08267, EC 2.4.1.40
   type I H glycolipid + UDP-galactose → H+ + type I B glycolipid + UDP  (Golgi apparatus)
   Genes: ABO Closed in the default model.

7. MAR08268, EC 2.4.1.65
   GDP-L-fucose + type I B glycolipid → fucgalfucgalacglcgalgluside heparan sulfate + GDP + H+  (Golgi apparatus)
   Genes: FUT5 or FUT6 or FUT3 Closed in the default model.

8. MAR08271, EC 2.4.1.65
   GDP-L-fucose + type I H glycolipid → GDP + glycolipid + H+  (Golgi apparatus)
   Genes: FUT5 or FUT6 or FUT3 Closed in the default model.

9. Fucosyltransferase 3 (Galactoside 3 (4)-L-Fucosyltransferase, Lewis Blood Group Included) 1 (MAR01118), EC 2.4.1.65
   GDP-L-fucose + type I H glycolipid → GDP + H+ + Leb Glycolipid  (Golgi apparatus)
   Genes: FUT3
   Evidence: PMID 12424536, 12493760, 1977660 Closed in the default model.

10. MAR08318, EC 2.4.99.6
   CMP-N-acetylneuraminate + lc4Cer → acngalacglcgalgluside heparan sulfate + CMP + H+  (Golgi apparatus)
   Genes: ST3GAL4 or ST3GAL3 Closed in the default model.

11. MAR08319
   acngalacglcgalgluside heparan sulfate + GDP-L-fucose → GDP + H+ + IV3Neu5Ac,III4Fuc-Lc4Cer  (Golgi apparatus)
   Genes: FUT3 Closed in the default model.

12. MAR08277, EC 2.4.1.-
   lc3Cer + UDP-galactose → H+ + lactoneotetraosylceramide + UDP  (Golgi apparatus)
   Genes: B3GNT3

13. MAR08278, EC 2.4.1.-
   lactoneotetraosylceramide + UDP-N-acetylglucosamine → H+ + nLc5Cer + UDP  (Golgi apparatus)
   Genes: B3GNT2

14. MAR08279, EC 2.4.1.-
   nLc5Cer [Golgi apparatus] + UDP-galactose [Golgi apparatus] → H+ [Golgi apparatus] + nLc6Cer [cytosol] + UDP [Golgi apparatus]
   Genes: B3GNT3

15. UDP-GlcNac:Betagal Beta-1, 3-N-Acetylglucosaminyltransferase 3, Golgi Apparatus (MAR00081)
   nLc5Cer + UDP-galactose → H+ + nLc6Cer + UDP  (Golgi apparatus)
   Genes: B3GNT3
   Evidence: PMID 10072769

16. MAR08291, EC 2.4.1.69
   GDP-L-fucose + nLc6Cer → GDP + H+ + VI2Fuc-nLc6  (Golgi apparatus)
   Genes: FUT1 or FUT2

17. MAR08292, EC 2.4.1.40
   UDP-N-acetyl-D-galactosamine + VI2Fuc-nLc6 → acgalfucgalacglcgal14acglcgalgluside heparan sulfate + H+ + UDP  (Golgi apparatus)
   Genes: ABO

18. MAR08293, EC 2.4.1.-
   acgalfucgalacglcgal14acglcgalgluside heparan sulfate + UDP-galactose → galacgalfucgalacglcgal14acglcgalgluside heparan sulfate + H+ + UDP  (Golgi apparatus)
   Genes: B3GNT3

19. MAR08294, EC 2.4.1.69
   galacgalfucgalacglcgal14acglcgalgluside heparan sulfate + GDP-L-fucose → fucgalacgalfucgalacglcgal14acglcgalgluside heparan sulfate + GDP + H+  (Golgi apparatus)
   Genes: FUT1 or FUT2

20. MAR08295, EC 2.4.1.40
   fucgalacgalfucgalacglcgal14acglcgalgluside heparan sulfate + UDP-N-acetyl-D-galactosamine → H+ + type IIIAb + UDP  (Golgi apparatus)
   Genes: ABO

21. MAR08298, EC 2.4.1.40
   UDP-galactose + VI2Fuc-nLc6 → galfucgalacglcgal14acglcgalgluside heparan sulfate + H+ + UDP  (Golgi apparatus)
   Genes: ABO Closed in the default model.

22. MAR08330, EC 2.4.1.-
   GDP-L-fucose + VI2Fuc-nLc6 → fucfucgalacglcgal14acglcgalgluside heparan sulfate + GDP + H+  (Golgi apparatus)
   Genes: FUT9 Closed in the default model.

23. MAR08331, EC 2.4.1.-
   fucfucgalacglcgal14acglcgalgluside heparan sulfate + GDP-L-fucose → fucfucfucgalacglcgal14acglcgalgluside heparan sulfate + GDP + H+  (Golgi apparatus)
   Genes: FUT9 Closed in the default model.

24. MAR08305
   nLc6Cer + UDP-N-acetylglucosamine → H+ + nLc7Cer + UDP  (Golgi apparatus)
   Genes: B3GNT2

25. MAR08306, EC 2.4.1.-
   nLc7Cer + UDP-galactose → H+ + nLc8Cer + UDP  (Golgi apparatus)
   Genes: B3GNT3

26. MAR08307, EC 2.4.1.-
   GDP-L-fucose + nLc8Cer → fucgalacglc13galacglcgal14acglcgalgluside heparan sulfate + GDP + H+  (Golgi apparatus)
   Genes: FUT9

27. MAR08308, EC 2.4.1.-
   fucgalacglc13galacglcgal14acglcgalgluside heparan sulfate + GDP-L-fucose → fucfucgalacglc13galacglcgal14acglcgalgluside heparan sulfate + GDP + H+  (Golgi apparatus)
   Genes: FUT9

28. MAR08309, EC 2.4.1.-
   fucfucgalacglc13galacglcgal14acglcgalgluside heparan sulfate + GDP-L-fucose → fucfucfucgalacglc13galacglcgal14acglcgalgluside heparan sulfate + GDP + H+  (Golgi apparatus)
   Genes: FUT9

29. MAR08316, EC 2.4.1.150
   nLc6Cer + UDP-N-acetylglucosamine → G00077 + H+ + UDP  (Golgi apparatus)
   Genes: GCNT2

30. MAR08317, EC 2.4.1.-
   G00077 [Golgi apparatus] + UDP-galactose [Golgi apparatus] → H+ [cytosol] + iso-nLc8Cer [cytosol] + UDP [Golgi apparatus]
   Genes: B3GNT3

31. UDP-GlcNac:Betagal Beta-1, 3-N-Acetylglucosaminyltransferase 3, Golgi Apparatus (MAR00082)
   G00077 + UDP-galactose → H+ + UDP + I-Antigen  (Golgi apparatus)
   Genes: B3GNT3
   Evidence: PMID 10072769

32. Galactoside 2-Alpha-L-Fucosyltransferase 1 (MAR01083), EC 2.4.1.69
   2 GDP-L-fucose + I-Antigen → fucfucgalacglcgalacglcgal14acglcgalgluside heparan sulfate + 2 GDP + 2 H+  (Golgi apparatus)
   Genes: FUT1
   Evidence: PMID 2118655

33. MAR08302, EC 2.4.1.40
   fucfucgalacglcgalacglcgal14acglcgalgluside heparan sulfate + 2 UDP-galactose → galgalfucfucgalacglcgalacglcgal14acglcgalgluside heparan sulfate + 2 H+ + 2 UDP  (Golgi apparatus)
   Genes: ABO

34. MAR08332, EC 2.4.1.-
   GDP-L-fucose + nLc6Cer → GDP + H+ + V3Fuc-nLc6Cer  (Golgi apparatus)
   Genes: FUT9 Closed in the default model.

35. MAR08333, EC 2.4.1.-
   GDP-L-fucose + V3Fuc-nLc6Cer → fucfuc132galacglcgal14acglcgalgluside heparan sulfate + GDP + H+  (Golgi apparatus)
   Genes: FUT9 Closed in the default model.

36. MAR08334, EC 2.4.1.-
   GDP-L-fucose + nLc6Cer → GDP + H+ + III3Fuc-nLc6Cer  (Golgi apparatus)
   Genes: FUT9 Closed in the default model.

37. MAR08337, EC 2.4.99.10
   CMP-N-acetylneuraminate + nLc6Cer → CMP + H+ + VI3NeuAc-nLc6Cer  (Golgi apparatus)
   Genes: ST3GAL6 Closed in the default model.

38. MAR08280, EC 2.4.1.69
   GDP-L-fucose + lactoneotetraosylceramide → GDP + H+ + type II H glycolipid  (Golgi apparatus)
   Genes: FUT1 or FUT2

39. MAR08281, EC 2.4.1.40
   type II H glycolipid + UDP-galactose → galfuc12gal14acglcgalgluside heparan sulfate + H+ + UDP  (Golgi apparatus)
   Genes: ABO Closed in the default model.

40. MAR08284, EC 2.4.1.40
   type II H glycolipid + UDP-N-acetyl-D-galactosamine → acgalfuc12gal14acglcgalgluside heparan sulfate + H+ + UDP  (Golgi apparatus)
   Genes: ABO

41. MAR08285, EC 2.4.1.-
   acgalfuc12gal14acglcgalgluside heparan sulfate + UDP-galactose → galacgalfuc12gal14acglcgalgluside heparan sulfate + H+ + UDP  (Golgi apparatus)
   Genes: B3GNT3

42. MAR08286, EC 2.4.1.69
   galacgalfuc12gal14acglcgalgluside heparan sulfate + GDP-L-fucose → GDP + H+ + type III H glycolipid  (Golgi apparatus)
   Genes: FUT1 or FUT2

43. MAR08288, EC 2.4.1.40
   type III H glycolipid + UDP-N-acetyl-D-galactosamine → H+ + type III A glycolipid + UDP  (Golgi apparatus)
   Genes: ABO

44. MAR08287, EC 2.4.1.-
   GDP-L-fucose + type II H glycolipid → GDP + glycolipid + H+  (Golgi apparatus)
   Genes: FUT9 Closed in the default model.

45. Alpha- (1, 3)-Fucosyltransferase (MAR01141), EC 2.4.1.152
   GDP-L-fucose + type II H glycolipid → GDP + H+ + Ley Glycolipid  (Golgi apparatus)
   Genes: FUT9
   Evidence: PMID 10386598 Closed in the default model.

46. MAR08322, EC 2.4.1.-
   GDP-L-fucose + lactoneotetraosylceramide → GDP + H+ + lacto-N-fucopentaosyl-III-ceramide  (Golgi apparatus)
   Genes: FUT9 Closed in the default model.

47. MAR08325, EC 2.4.99.10
   CMP-N-acetylneuraminate + lactoneotetraosylceramide → CMP + H+ + sialyl-3-paragloboside  (Golgi apparatus)
   Genes: ST3GAL6 Closed in the default model.

48. MAR08326, EC 2.4.1.-
   GDP-L-fucose + sialyl-3-paragloboside → GDP + H+ + IV3NeuAc,III3Fuc-nLc4Cer  (Golgi apparatus)
   Genes: FUT9 Closed in the default model.

49. MAR08327, EC 2.4.99.-
   CMP-N-acetylneuraminate + sialyl-3-paragloboside → 3,8-LD1 + CMP + H+  (Golgi apparatus)
   Genes: ST8SIA5 Closed in the default model.